JX_bin_9_pep (JianfengLiu1/Biohydrogen_GEMs_iMeta): Fatty Acid Metabolism
Organism: an organism or community that the file does not name
3 reactions.
The model file names no subsystems; reactions are grouped by the subsystem or pathway that their identifiers have in BiGG, VMH, KEGG or MetaCyc, so a group may be only a fragment of its pathway.

- ATP + 8 CoA + 6 FAD + 7 H2O + Hexadecenoate (n-C16:1) + 7 NAD+ => 8 Acetyl-CoA + AMP + 6 FADH2 + 7 H+ + 7 NADH + Diphosphate in the cytosol. FAO11, no gene assigned.
- ATP + 9 CoA + 8 FAD + 8 H2O + 8 NAD+ + Octadecanoate (n-C18:0) => 9 Acetyl-CoA + AMP + 8 FADH2 + 8 H+ + 8 NADH + Diphosphate in the cytosol. Fatty acid oxidation (octadecanoate), no gene assigned.
- 3 H+ + Malonyl CoA + 2 NADPH + Tetradecanoate (n-C14:0) => CO2 + CoA + H2O + Hexadecanoate (n-C16:0) + 2 NADP+ in the cytosol. Fatty acid synthase  n C160 (EC 2.3.1.85), no gene assigned.